A KEGG organism pathway
Organism: Geobacillus sp. JS12 (Prokaryotes > Bacteria > Bacilli > Geobacillus)
Genes are placed on KEGG's reference pathway by orthology. The organism may not use every step.

Reactions
- Acetyl-CoA <=> Acetoacetyl-CoA. 2 Acetyl-CoA <=> CoA + Acetoacetyl-CoA (R00238, EC 2.3.1.9). Catalysed by acetyl-CoA C-acetyltransferase: A0V43_14660.
- (S)-3-Hydroxy-3-methylglutaryl-CoA => Acetoacetate + Acetyl-CoA. (S)-3-Hydroxy-3-methylglutaryl-CoA <=> Acetyl-CoA + Acetoacetate (R01360, EC 4.1.3.4). Catalysed by hydroxymethylglutaryl-CoA lyase: A0V43_05345.
- 4-Aminobutanoate <=> Succinate semialdehyde. 4-Aminobutanoate + 2-Oxoglutarate <=> Succinate semialdehyde + L-Glutamate (R01648, EC 2.6.1.19). Catalysed by 4-aminobutyrate aminotransferase: A0V43_07100.
- Succinate <=> Fumarate. Quinone + Succinate <=> Hydroquinone + Fumarate (R02164, EC 1.3.5.1). Catalysed by succinate dehydrogenase flavoprotein subunit: sdhA (A0V43_11230); succinate dehydrogenase iron-sulfur subunit: sdhB (A0V43_11225); succinate dehydrogenase cytochrome b subunit: A0V43_11235.
- (R)-Malate <=> Pyruvate. (R)-Malate + NAD+ <=> Pyruvate + CO2 + NADH + H+ (R00215, EC 1.1.1.83). Catalysed by tartrate dehydrogenase/decarboxylase / D-malate dehydrogenase: A0V43_14890.
- Pyruvate => (S)-2-Acetolactate. (S)-2-Acetolactate + CO2 <=> 2 Pyruvate (R00226, EC 2.2.1.6). Catalysed by acetolactate synthase I/II/III large subunit: A0V43_07970, A0V43_11170, A0V43_17670; acetolactate synthase I/III small subunit: A0V43_11165.
- (R)-Acetoin <=> (R,R)-Butane-2,3-diol. (R,R)-Butane-2,3-diol + NAD+ <=> (R)-Acetoin + NADH + H+ (R02946, EC 1.1.1.4). Catalysed by (R,R)-butanediol dehydrogenase / meso-butanediol dehydrogenase / diacetyl reductase: A0V43_04125.
- Diacetyl => (R)-Acetoin. (R)-Acetoin + NAD+ <=> Diacetyl + NADH + H+ (R02855, EC 1.1.1.303). Catalysed by (R,R)-butanediol dehydrogenase / meso-butanediol dehydrogenase / diacetyl reductase: A0V43_04125.
- Pyruvate => Acetyl-CoA. 2 Reduced ferredoxin + Acetyl-CoA + CO2 + 2 H+ <=> 2 Oxidized ferredoxin + Pyruvate + CoA (R01196, EC 1.2.7.11). Catalysed by 2-oxoglutarate/2-oxoacid ferredoxin oxidoreductase subunit beta: A0V43_03655.
- Butanal => Butanoyl-CoA. Butanal + CoA + NAD+ <=> Butanoyl-CoA + NADH + H+ (R01172, EC 1.2.1.10). Catalysed by acetaldehyde dehydrogenase (acetylating): A0V43_07755; acetaldehyde dehydrogenase: A0V43_04650.
- Butanoyl-CoA => Crotonoyl-CoA. Butanoyl-CoA + FAD <=> FADH2 + Crotonoyl-CoA (R01175, EC 1.3.8.1). Catalysed by butyryl-CoA dehydrogenase: A0V43_14645.
- Crotonoyl-CoA <=> (S)-3-Hydroxybutanoyl-CoA. (S)-3-Hydroxybutanoyl-CoA <=> Crotonoyl-CoA + H2O (R03026, EC 4.2.1.150, 4.2.1.17). Catalysed by enoyl-CoA hydratase: A0V43_07845; short-chain-enoyl-CoA hydratase: A0V43_04565, A0V43_05350, A0V43_07620.
- (S)-3-Hydroxybutanoyl-CoA <=> Acetoacetyl-CoA. (S)-3-Hydroxybutanoyl-CoA + NAD+ <=> Acetoacetyl-CoA + NADH + H+ (R01975, EC 1.1.1.35). Catalysed by 3-hydroxyacyl-CoA dehydrogenase: A0V43_12930.
- (S)-3-Hydroxybutanoyl-CoA <=> Acetoacetyl-CoA. (S)-3-Hydroxybutanoyl-CoA + NADP+ <=> Acetoacetyl-CoA + NADPH + H+ (R01976, EC 1.1.1.157). Catalysed by 3-hydroxybutyryl-CoA dehydrogenase: A0V43_04560, A0V43_07830, A0V43_14655.
- (R)-3-Hydroxybutanoyl-CoA <=> Crotonoyl-CoA. (R)-3-Hydroxybutanoyl-CoA <=> Crotonoyl-CoA + H2O (R03027, EC 4.2.1.55). Catalysed by 3-hydroxybutyryl-CoA dehydratase: A0V43_08510, A0V43_11600.
- meso-2,3-Butanediol <=> (S)-Acetoin. meso-2,3-Butanediol + NAD+ <=> (S)-Acetoin + NADH + H+ (R10504, EC 1.1.1.-). Catalysed by (R,R)-butanediol dehydrogenase / meso-butanediol dehydrogenase / diacetyl reductase: A0V43_04125.

Compounds on the reference map, across all species
Pyruvate; Acetyl-CoA; L-Glutamate; 2-Oxoglutarate; Succinate; Succinyl-CoA; Fumarate; Methanol; Butanoyl-CoA; Acetoacetate; Acetone; Succinate semialdehyde; Butanoic acid; Acetoacetyl-CoA; 4-Aminobutanoate; (S)-3-Hydroxy-3-methylglutaryl-CoA; (R)-Malate; Diacetyl; (R)-Acetoin; Crotonoyl-CoA; 4-Hydroxybutanoic acid; (R)-3-Hydroxybutanoate; (S)-3-Hydroxybutanoyl-CoA; Maleic acid; Butanal; (S)-Acetoin; Propan-2-ol; Vinylacetyl-CoA; Glutaconyl-1-CoA; Butanoylphosphate; 2-Hydroxyglutarate; (R,R)-Butane-2,3-diol; (S,S)-Butane-2,3-diol; 2-Hydroxyglutaryl-CoA; (R)-3-Hydroxybutanoyl-CoA; (R)-3-((R)-3-Hydroxybutanoyloxy)butanoate; (S)-2-Acetolactate; 1-Butanol; Poly-beta-hydroxybutyrate; 3-Butynoate; 3-Butyn-1-al; 3-Butyn-1-ol; 4-Hydroxybutyryl-CoA; Methyl acetate; meso-2,3-Butanediol; Propane; Butane

The pathway described above: Butanoate metabolism - Geobacillus sp. JS12
KEGG pathway gej00650
Class: Metabolism > Carbohydrate metabolism

Related pathways
- Glycolysis / Gluconeogenesis; Citrate cycle (TCA cycle); Alanine, aspartate and glutamate metabolism; Arginine and proline metabolism; Pyruvate metabolism; Vitamin B6 metabolism
